Generated by homology with MetaCyc database (JunGeng/Microbiota-D3): partial TCA cycle (obligate autotrophs)
Organism: Acidaminococcus intestini
5 reactions and 4 genes.

reaction | equation | compartment | EC | gene rule | PMID
fumarase;fumarate hydratase;fumarase C;fumarase A;fumarase B | (S)-malate ⇌ fumarate + H2O | system | 4.2.1.2 | fumC | -
citrate hydro-lyase;citrate dehydratase;citrate hydro-lyase (cis-aconitate-forming);aconitase;aconitate hydratase;Cytoplasmic aconitate hydratase | citrate ⇌ cis-aconitate + H2O | system | - | NQ562_RS02980 | -
D-threo-isocitrate hydro-lyase (cis-aconitate-forming);aconitate hydratase;aconitase | cis-aconitate + H2O ⇌ D-threo-isocitrate | system | - | NQ562_RS02980 | -
isocitrate dehydrogenase;NADP-dependent isocitrate dehydrogenase;NADP+-dependent isocitrate dehydrogenase | NADP+ + D-threo-isocitrate ⇌ 2-oxoglutarate + CO2 + NADPH | system | 1.1.1.42 | NQ562_RS09015 | -
aspartate aminotransferase;aspartate transaminase | 2-oxoglutarate + L-aspartate ⇌ L-glutamate + oxaloacetate | system | 2.6.1.1 | NQ562_RS05485 | -

Genes: fumC, NQ562_RS02980, NQ562_RS05485, NQ562_RS09015